EMBL GEMs Rhodococcus erythropolis CCM2595: Transport, extracellular
Organism: Rhodococcus erythropolis CCM2595
49 reactions and 30 genes.
The model file names no subsystems; reactions are grouped by the subsystem or pathway that their identifiers have in BiGG, VMH, KEGG or MetaCyc, so a group may be only a fragment of its pathway.

reaction | equation | compartment | EC | gene rule | PMID
4 aminobutyrate reversible transport in via proton symport | 4-Aminobutanoate [extracellular space] + H+ [extracellular space] ⇌ 4-Aminobutanoate [cytosol] + H+ [cytosol] | several | - | WP_019746401.1 or WP_020908472.1 | -
Acetaldehyde reversible transport | Acetaldehyde [extracellular space] ⇌ Acetaldehyde [cytosol] | several | - | none (spontaneous) | -
N-acetylneuraminate proton symport | N-Acetylneuraminate [extracellular space] + H+ [extracellular space] → N-Acetylneuraminate [cytosol] + H+ [cytosol] | several | - | WP_020970709.1 | -
L alanine reversible transport via proton symport | L-Alanine [extracellular space] + H+ [extracellular space] ⇌ L-Alanine [cytosol] + H+ [cytosol] | several | - | WP_020970380.1 | -
D arabinose reversible transport | D Arabinose [extracellular space] ⇌ D Arabinose [cytosol] | several | - | - | -
L arganine reversible transport via proton symport | L-Arginine [extracellular space] + H+ [extracellular space] → L-Arginine [cytosol] + H+ [cytosol] | several | - | WP_019745676.1 or WP_019747776.1 | -
ARGtiDF | L-Arginine [extracellular space] ⇌ L-Arginine [cytosol] | several | - | WP_020970146.1 | -
Aspartate transport via proton symport (2 H) | L-Aspartate [extracellular space] + 2 H+ [extracellular space] → L-Aspartate [cytosol] + 2 H+ [cytosol] | several | - | WP_020969021.1 | -
L-asparate transport via proton symport (3 H) | L-Aspartate [extracellular space] + 3 H+ [extracellular space] → L-Aspartate [cytosol] + 3 H+ [cytosol] | several | - | WP_019747724.1 | -
Butyrate transport via proton symport, reversible | Butyrate (n-C4:0) [extracellular space] + H+ [extracellular space] ⇌ Butyrate (n-C4:0) [cytosol] + H+ [cytosol] | several | - | - | -
CAATPS | ATP [cytosol] + 2 Calcium [cytosol] + H2O [cytosol] → ADP [cytosol] + Phosphate [cytosol] + 2 Calcium [extracellular space] + H+ [extracellular space] | several | - | WP_020970169.1 | -
CO2 transporter via diffusion | CO2 [extracellular space] ⇌ CO2 [cytosol] | several | - | none (spontaneous) | -
Cytidine transport in via sodium symport | Cytidine [extracellular space] + Sodium [extracellular space] → Cytidine [cytosol] + Sodium [cytosol] | several | - | - | -
Deoxyadenosine transport in via proton symport | Deoxyadenosine [extracellular space] + H+ [extracellular space] → Deoxyadenosine [cytosol] + H+ [cytosol] | several | - | WP_020909179.1 | -
Fumarate transport via proton symport (2 H) | Fumarate [extracellular space] + 2 H+ [extracellular space] → Fumarate [cytosol] + 2 H+ [cytosol] | several | - | WP_020969021.1 | -
Fumarate transport via proton symport (3 H) | Fumarate [extracellular space] + 3 H+ [extracellular space] → Fumarate [cytosol] + 3 H+ [cytosol] | several | - | WP_019747724.1 | -
D-glucose transport in via proton symport | D-Glucose [extracellular space] + H+ [extracellular space] → D-Glucose [cytosol] + H+ [cytosol] | several | - | WP_020970311.1 | -
Glyceraldehyde facilitated diffusion | D-Glyceraldehyde [extracellular space] ⇌ D-Glyceraldehyde [cytosol] | several | - | WP_019744909.1 | -
Glycerol transport via channel | Glycerol [cytosol] ⇌ Glycerol [extracellular space] | several | - | WP_019744909.1 | -
Glycine reversible transport via proton symport | Glycine [extracellular space] + H+ [extracellular space] ⇌ Glycine [cytosol] + H+ [cytosol] | several | - | WP_020970380.1 | -
Guanosine transport in via proton symport | Guanosine [extracellular space] + H+ [extracellular space] → Guanosine [cytosol] + H+ [cytosol] | several | - | WP_020909179.1 | -
Guanine reversible transport via proton symport | Guanine [extracellular space] + H+ [extracellular space] → Guanine [cytosol] + H+ [cytosol] | several | - | WP_020970489.1 | -
H2O transport via diffusion | H2O [extracellular space] ⇌ H2O [cytosol] | several | - | WP_019749045.1 (can also be spontaneous) | -
H2St | Hydrogen sulfide [extracellular space] ⇌ Hydrogen sulfide [cytosol] | several | - | none (spontaneous) | -
Hypoxanthine reversible transport via proton symport | H+ [extracellular space] + Hypoxanthine [extracellular space] → H+ [cytosol] + Hypoxanthine [cytosol] | several | - | WP_020970489.1 | -
Potassium reversible transport  via proton symport | H+ [extracellular space] + Potassium [extracellular space] → H+ [cytosol] + Potassium [cytosol] | several | - | WP_020971545.1 | -
Lactose transport via proton symport | H+ [extracellular space] + Lactose [extracellular space] ⇌ H+ [cytosol] + Lactose [cytosol] | several | - | - | -
LYStiDF | L-Lysine [extracellular space] ⇌ L-Lysine [cytosol] | several | - | WP_020970146.1 | -
Malate transport via proton symport (2 H) | 2 H+ [extracellular space] + L-Malate [extracellular space] → 2 H+ [cytosol] + L-Malate [cytosol] | several | - | WP_020969021.1 | -
Alpha ketoglutaratemalate transporter | 2-Oxoglutarate [cytosol] + L-Malate [extracellular space] ⇌ L-Malate [cytosol] + 2-Oxoglutarate [extracellular space] | several | - | WP_024487490.1 | -
2 oxoglutarate reversible transport via symport | 2-Oxoglutarate [extracellular space] + H+ [extracellular space] ⇌ 2-Oxoglutarate [cytosol] + H+ [cytosol] | several | - | WP_024487490.1 | -
Malate transport via proton symport (3 H) | 3 H+ [extracellular space] + L-Malate [extracellular space] → 3 H+ [cytosol] + L-Malate [cytosol] | several | - | WP_019747724.1 | -
Sodium proton antiporter  HNA is 11 | Sodium [cytosol] + H+ [extracellular space] → H+ [cytosol] + Sodium [extracellular space] | several | - | WP_003945045.1 or WP_019744495.1 or WP_019746478.1 or WP_020968020.1 or WP_020968857.1 or WP_020968858.1 | -
Ammonia reversible transport | Ammonium [extracellular space] ⇌ Ammonium [cytosol] | several | - | WP_019746536.1 or WP_020968160.1 (can also be spontaneous) | -
NO transport (diffusion) | Nitric oxide [extracellular space] ⇌ Nitric oxide [cytosol] | several | - | - | -
O2 transport  diffusion | O2 [extracellular space] ⇌ O2 [cytosol] | several | - | none (spontaneous) | -
Ornithine transport via diffusion | Ornithine [extracellular space] ⇌ Ornithine [cytosol] | several | - | WP_020970146.1 | -
Pantothenate reversible transport via proton symport | H+ [extracellular space] + (R)-Pantothenate [extracellular space] ⇌ H+ [cytosol] + (R)-Pantothenate [cytosol] | several | - | WP_020970426.1 | -
L proline reversible transport via proton symport | H+ [extracellular space] + L-Proline [extracellular space] ⇌ H+ [cytosol] + L-Proline [cytosol] | several | - | WP_019745676.1 or WP_019749059.1 | -
Putrescine transport in via proton symport, reversible | H+ [extracellular space] + Putrescine [extracellular space] → H+ [cytosol] + Putrescine [cytosol] | several | - | - | -
SO4t4 2 | 2 Sodium [extracellular space] + Sulfate [extracellular space] → 2 Sodium [cytosol] + Sulfate [cytosol] | several | - | WP_020970294.1 | -
Spermidine transport out via proton antiport | Spermidine [cytosol] + H+ [extracellular space] → H+ [cytosol] + Spermidine [extracellular space] | several | - | WP_020969271.1 | -
Succinate transport via proton symport (2 H) | 2 H+ [extracellular space] + Succinate [extracellular space] → 2 H+ [cytosol] + Succinate [cytosol] | several | - | WP_020969021.1 | -
Succinate transport via proton symport | H+ [extracellular space] + Succinate [extracellular space] ⇌ H+ [cytosol] + Succinate [cytosol] | several | - | WP_003945501.1 or WP_020969021.1 or WP_024487490.1 | -
Succintate transport via proton symport (3 H) | 3 H+ [extracellular space] + Succinate [extracellular space] → 3 H+ [cytosol] + Succinate [cytosol] | several | - | WP_019747724.1 | -
Thiamine transport in via proton symport | H+ [extracellular space] + Thiamin [extracellular space] → H+ [cytosol] + Thiamin [cytosol] | several | - | - | -
Urea transport via facilitate diffusion | Urea [extracellular space] ⇌ Urea [cytosol] | several | - | WP_019744909.1 | -
Uridine transport in via proton symport | H+ [extracellular space] + Uridine [extracellular space] → H+ [cytosol] + Uridine [cytosol] | several | - | - | -
Xanthosine transport in via proton symport | H+ [extracellular space] + Xanthosine [extracellular space] ⇌ H+ [cytosol] + Xanthosine [cytosol] | several | - | WP_020909179.1 | -

Genes: WP_019746401.1, WP_020908472.1, WP_020970709.1, WP_024487490.1, WP_020970380.1, WP_019745676.1, WP_019747776.1, WP_020970146.1, WP_020969021.1, WP_019747724.1, WP_020970169.1, WP_020909179.1, WP_020970311.1, WP_019744909.1, WP_020970489.1, WP_019749045.1, WP_020971545.1, WP_003945045.1, WP_019744495.1, WP_019746478.1, WP_020968020.1, WP_020968857.1, WP_020968858.1, WP_019746536.1, WP_020968160.1, WP_020970426.1, WP_019749059.1, WP_020970294.1, WP_020969271.1, WP_003945501.1